EMBL GEMs Novosphingobium barchaimii NS277: Nitrogen metabolism
Organism: Novosphingobium barchaimii NS277
4 reactions and 3 genes.
The model file names no subsystems; reactions are grouped by the subsystem or pathway that their identifiers have in BiGG, VMH, KEGG or MetaCyc, so a group may be only a fragment of its pathway.

- CO2 + H2O <=> Carbonic acid in the cytosol. Carboxylic acid dissociation, encoded by WP_058737678.1 or WP_082668097.1.
- 2 H+ + Nitrate + 2 Reduced ferredoxin => H2O + Nitrite + 2 Oxidized ferredoxin in the cytosol. Ferredoxin-nitrate reductase (EC 1.7.7.2), encoded by WP_058735061.1.
- Menaquinol 8 [cytosol] + Nitrate [periplasm] => Menaquinone 8 [cytosol] + H2O [periplasm] + Nitrite [periplasm]. Nitrate reductase (Menaquinol-8) (periplasm) (EC 1.7.99.4), no gene assigned.
- 3 Menaquinol 8 [cytosol] + 2 H+ [periplasm] + Nitrite [periplasm] => 3 Menaquinone 8 [cytosol] + 2 H2O [periplasm] + Ammonium [periplasm]. Nitrite Reductase (Menaquinole-8, periplasm), no gene assigned.

Genes: WP_058737678.1, WP_082668097.1, WP_058735061.1